BIGb0393 (Mvgnu/glyclact): Alternate Carbon and Nitrogen source, Dipeptide Metabolism
Organism: an organism or community that the file does not name
8 reactions and 1 gene.
The model file names no subsystems; reactions are grouped by the subsystem or pathway that their identifiers have in BiGG, VMH, KEGG or MetaCyc, so a group may be only a fragment of its pathway.

1. 1 Pyrroline 2 carboxylate cyclation
   5-Amino-2-oxopentanoate ⇌ 1-Pyrroline-2-carboxylate + H2O + H+  (cytosol)
   Genes: none (spontaneous)

2. Beta Alaninamide amidohydrolase
   Beta Alaninamide + H2O → Beta-Alanine + Ammonium  (cytosol)
   Genes: MLEJPJDI_01778

3. Beta alanine L alanine dipeptidase
   Beta alanylL alanine + H2O → D-Alanine + L-Alanine  (cytosol)
   Genes: MLEJPJDI_01778

4. Beta alanine beta alanine dipeptidase
   Beta alanyl beta alanine + H2O → 2 D-Alanine  (cytosol)
   Genes: MLEJPJDI_01778

5. Beta alanine L glycine dipeptidase
   Beta alanylL glycine + H2O → D-Alanine + Glycine  (cytosol)
   Genes: MLEJPJDI_01778

6. Beta alanine L leucine dipeptidase
   Beta alanylL leucine + H2O → D-Alanine + L-Leucine  (cytosol)
   Genes: MLEJPJDI_01778

7. Hydrolysis of Leucylleucine in the small intestine for cellular uptake, EC 3.4.13
   H2O + Leucylleucine ⇌ 2 L-Leucine  (cytosol)

8. Hydrolysis of glycylycine for uptake
   Glycylglycine + H2O → 2 Glycine  (cytosol)